TREDEGLOW-PWY, P122-PWY in Lactiplantibacillus plantarum WCFS1
Subsystem of Generated from BioCyc Pathway/Genome Database (SystemsBioinformatics/pub-data), a genome-scale metabolic model of Lactiplantibacillus plantarum WCFS1. It holds 9 reactions.

1. GLUCOKIN-RXN-GLC/ATP//GLC-6-P/ADP/PROTON.28., EC 2.7.1.1, 2.7.1.2
   beta-D-glucopyranose + ATP -> beta-D-glucose 6-phosphate + H+ + ADP  (CCO-CYTOSOL)
   Note: BIOCYC: GLUCOKIN-RXN

2. GLUCOKIN-RXN-GLC/ATP//ALPHA-GLC-6-P/ADP/PROTON.34., EC 2.7.1.1, 2.7.1.2
   beta-D-glucopyranose + ATP -> alpha-D-glucose 6-phosphate + H+ + ADP  (CCO-CYTOSOL)
   Note: BIOCYC: GLUCOKIN-RXN

3. GLUCOKIN-RXN-GLC/ATP//D-glucopyranose-6-phosphate/ADP/PROTON.48., EC 2.7.1.1, 2.7.1.2
   beta-D-glucopyranose + ATP -> D-glucopyranose 6-phosphate + H+ + ADP  (CCO-CYTOSOL)
   Note: BIOCYC: GLUCOKIN-RXN

4. GLUCOKIN-RXN-ALPHA-GLUCOSE/ATP//GLC-6-P/ADP/PROTON.38., EC 2.7.1.1, 2.7.1.2
   alpha-D-glucopyranose + ATP -> beta-D-glucose 6-phosphate + H+ + ADP  (CCO-CYTOSOL)
   Note: BIOCYC: GLUCOKIN-RXN

5. GLUCOKIN-RXN-ALPHA-GLUCOSE/ATP//ALPHA-GLC-6-P/ADP/PROTON.44., EC 2.7.1.1, 2.7.1.2
   alpha-D-glucopyranose + ATP -> alpha-D-glucose 6-phosphate + H+ + ADP  (CCO-CYTOSOL)
   Note: BIOCYC: GLUCOKIN-RXN

6. GLUCOKIN-RXN-ALPHA-GLUCOSE/ATP//D-glucopyranose-6-phosphate/ADP/PROTON.58., EC 2.7.1.1, 2.7.1.2
   alpha-D-glucopyranose + ATP -> D-glucopyranose 6-phosphate + H+ + ADP  (CCO-CYTOSOL)
   Note: BIOCYC: GLUCOKIN-RXN

7. GLUCOKIN-RXN-Glucopyranose/ATP//GLC-6-P/ADP/PROTON.38., EC 2.7.1.1, 2.7.1.2
   D-glucopyranose + ATP -> beta-D-glucose 6-phosphate + H+ + ADP  (CCO-CYTOSOL)
   Note: BIOCYC: GLUCOKIN-RXN

8. GLUCOKIN-RXN-Glucopyranose/ATP//ALPHA-GLC-6-P/ADP/PROTON.44., EC 2.7.1.1, 2.7.1.2
   D-glucopyranose + ATP -> alpha-D-glucose 6-phosphate + H+ + ADP  (CCO-CYTOSOL)
   Note: BIOCYC: GLUCOKIN-RXN

9. ATP:D-glucose 6-phosphotransferase, EC 2.7.1.1, 2.7.1.2
   D-glucopyranose + ATP -> D-glucopyranose 6-phosphate + H+ + ADP  (CCO-CYTOSOL)
   Note: BIOCYC: GLUCOKIN-RXN